Threonine and Lysine Metabolism in an organism or community that the file does not name
Subsystem of bg11-EX_photon_e:95.61-rnase_mutant_30Context_Model (extrevaro/e-merlin), a genome-scale metabolic model of an organism or community that the file does not name. It holds 12 reactions and 12 genes.
The model file names no subsystems; reactions are grouped by the subsystem or pathway that their identifiers have in BiGG, VMH, KEGG or MetaCyc, so a group may be only a fragment of its pathway.

- ATP C10H12N5O13P3 + L-Aspartate -> ADP C10H12N5O10P2 + 4-Phospho-L-aspartate in the cytosol. Aspartate kinase (EC 2.7.2.4), encoded by SGL_RS17290.
- H+ + NADPH + 4-Phospho-L-aspartate -> NADP+ + Phosphate + L-Aspartate 4-semialdehyde in the cytosol. Aspartate-semialdehyde dehydrogenase (EC 1.2.1.11), encoded by SGL_RS16920.
- Pyruvate + L-Aspartate 4-semialdehyde -> 2 H2O + H+ + 2,3-Dihydrodipicolinate in the cytosol. Dihydrodipicolinate synthase, encoded by SGL_RS16925.
- H+ + NADPH + 2,3-Dihydrodipicolinate -> NADP+ + 2,3,4,5-Tetrahydrodipicolinate in the cytosol. Dihydrodipicolinate reductase (NADPH) (EC 1.3.1.26), encoded by SGL_RS02200.
- H2O + 2,3,4,5-Tetrahydrodipicolinate + Succinyl-CoA -> CoA + N-Succinyl-2-L-amino-6-oxoheptanedioate in the cytosol. Tetrahydrodipicolinate succinylase (EC 2.3.1.117), no gene assigned.
- 2-Oxoglutarate + N-Succinyl-LL-2,6-diaminoheptanedioate <-> L-Glutamate + N-Succinyl-2-L-amino-6-oxoheptanedioate in the cytosol. Succinyldiaminopimelate transaminase (EC 2.6.1.17), encoded by SGL_RS03410 or SGL_RS13490.
- ATP C10H12N5O13P3 + L-Homoserine -> ADP C10H12N5O10P2 + H+ + O-Phospho-L-homoserine in the cytosol. Homoserine kinase (EC 2.7.1.39), encoded by SGL_RS07645.
- H2O + O-Phospho-L-homoserine -> Phosphate + L-Threonine in the cytosol. Threonine synthase (EC 4.2.3.1), encoded by SGL_RS07980 or SGL_RS10720.
- H2O + N-Succinyl-LL-2,6-diaminoheptanedioate -> LL-2,6-Diaminoheptanedioate + Succinate in the cytosol. Succinyl-diaminopimelate desuccinylase (EC 3.5.1.18), no gene assigned.
- LL-2,6-Diaminoheptanedioate <-> Meso-2,6-Diaminoheptanedioate in the cytosol. Diaminopimelate epimerase (EC 5.1.1.7), encoded by SGL_RS17890.
- H+ + Meso-2,6-Diaminoheptanedioate -> CO2 + L-Lysine in the cytosol. Diaminopimelate decarboxylase (EC 4.1.1.20), encoded by SGL_RS16710.
- H+ + L-Lysine -> CO2 + 1,5-Diaminopentane in the cytosol. Lysine decarboxylase (EC 4.1.1.18), encoded by SGL_RS02955.

Genes: SGL_RS16920, SGL_RS17290, SGL_RS16710, SGL_RS17890, SGL_RS07645, SGL_RS02200, SGL_RS16925, SGL_RS02955, SGL_RS03410, SGL_RS13490, SGL_RS07980, SGL_RS10720